Pathway: Homologous recombination - Lactobacillus helveticus R0052
KEGG pathway lhr03440
Organism: Lactobacillus helveticus R0052 (Prokaryotes > Bacteria > Bacilli > Lactobacillus)
Projected from a reference pathway through KEGG orthologs, so not all of it need apply to this organism.
Class: Genetic Information Processing > Replication and repair

Homologous recombination (HR) is essential for the accurate repair of DNA double-strand breaks (DSBs), potentially lethal lesions. HR takes place in the late S-G2 phase of the cell cycle and involves the generation of a single-stranded region of DNA, followed by strand invasion, formation of a Holliday junction, DNA synthesis using the intact strand as a template, branch migration and resolution. It is investigated that RecA/Rad51 family proteins play a central role. The breast cancer susceptibility protein Brca2 and the RecQ helicase BLM (Bloom syndrome mutated) are tumor suppressors that maintain genome integrity, at least in part, through HR.

[Genes]
  R0052_04860: single-stranded-DNA-specific exonuclease [K07462; EC 3.1.-.-]
  R0052_00040: single-stranded DNA-binding protein [K03111]
  recF (R0052_00020): DNA recombination and repair protein RecF [K03629]
  R0052_05055: DNA repair protein RecO [K03584]
  recR (R0052_02030): recombination protein RecR [K06187]
  recA (R0052_08415): recombinase A [K03553]
  R0052_03345: DNA polymerase I [K02335; EC 2.7.7.7]
  ruvA (R0052_02470): Holliday junction DNA helicase RuvA [K03550]
  ruvB (R0052_02475): Holliday junction DNA helicase RuvB [K03551; EC 5.6.2.4]
  R0052_04520: ATP-dependent DNA helicase RecG [K03655; EC 5.6.2.4]
  R0052_09850: transcriptional regulator [K03655; EC 5.6.2.4]
  R0052_06790: DNA polymerase III, alpha subunit [K02337; EC 2.7.7.7]
  R0052_04760: DNA polymerase III, alpha subunit (type) [K03763; EC 2.7.7.7]
  R0052_00010: DNA polymerase III subunit beta [K02338; EC 2.7.7.7]
  R0052_02020: DNA polymerase III subunits gamma and tau [K02343; EC 2.7.7.7]
  R0052_07465: DNA polymerase III, delta subunit [K02340; EC 2.7.7.7]
  R0052_02055: DNA polymerase III, delta subunit [K02341; EC 2.7.7.7]
  R0052_09590: DNA polymerase III [K02342; EC 2.7.7.7]
  R0052_08160: DNA polymerase III alpha chain [K02342; EC 2.7.7.7]
  R0052_04460: primosomal replication factor [K04066; EC 5.6.2.4]
